# Cardiolipin Biosynthesis CL(12:0/12:0/14:0/i-21:0) (SMP0263402)

Organism: Mus musculus
Category: Metabolite Pathway / Metabolic

## Description
Cardiolipin (CL) is an important component of the inner mitochondrial membrane where it constitutes about 20% of the total lipid composition. It is essential for the optimal function of numerous enzymes that are involved in mitochondrial energy metabolism (Wikipedia). Cardiolipin biosynthesis occurs mainly in the mitochondria, but there also exists an alternative synthesis route for CDP-diacylglycerol that takes place in the endoplasmic reticulum. This second route may supplement this pathway. All membrane-localized enzymes are coloured dark green in the image. First, dihydroxyacetone phosphate (or glycerone phosphate) from glycolysis is used by the cytosolic enzyme glycerol-3-phosphate dehydrogenase [NAD(+)] to synthesize sn-glycerol 3-phosphate. Second, the mitochondrial outer membrane enzyme glycerol-3-phosphate acyltransferase esterifies an acyl-group to the sn-1 position of sn-glycerol 3-phosphate to form 1-acyl-sn-glycerol 3-phosphate (lysophosphatidic acid or LPA). Third, the enzyme 1-acyl-sn-glycerol-3-phosphate acyltransferase converts LPA into phosphatidic acid (PA or 1,2-diacyl-sn-glycerol 3-phosphate) by esterifying an acyl-group to the sn-2 position of the glycerol backbone. PA is then transferred to the inner mitochondrial membrane to continue cardiolipin synthesis. Fourth, magnesium-dependent phosphatidate cytidylyltransferase catalyzes the conversion of PA into CDP-diacylglycerol. Fifth, CDP-diacylglycerol--glycerol-3-phosphate 3-phosphatidyltransferase synthesizes phosphatidylglycerophosphate (PGP). Sixth, phosphatidylglycerophosphatase and protein-tyrosine phosphatase dephosphorylates PGP to form phosphatidylglycerol (PG). Last, cardiolipin synthase catalyzes the synthesis of cardiolipin by transferring a phosphatidyl group from a second CDP-diacylglycerol to PG. It requires a divalent metal cation cofactor.

## References
PMID 3027100, PMID 3755721, PMID 3015943, PMID 1721057, PMID 16682971, PMID 16141072